Cardiolipin Biosynthesis CL(18:4(6Z,9Z,12Z,15Z)/20:2(11Z,14Z)/18:0/20:5(5Z,8Z,11Z,14Z,17Z)) (SMP0246469)

Organism: Homo sapiens
Category: Metabolite Pathway / Metabolic

Description
Cardiolipin (CL) is an important component of the inner mitochondrial membrane where it constitutes about 20% of the total lipid composition. It is essential for the optimal function of numerous enzymes that are involved in mitochondrial energy metabolism (Wikipedia). Cardiolipin biosynthesis occurs mainly in the mitochondria, but there also exists an alternative synthesis route for CDP-diacylglycerol that takes place in the endoplasmic reticulum. This second route may supplement this pathway. All membrane-localized enzymes are coloured dark green in the image. First, dihydroxyacetone phosphate (or glycerone phosphate) from glycolysis is used by the cytosolic enzyme glycerol-3-phosphate dehydrogenase [NAD(+)] to synthesize sn-glycerol 3-phosphate. Second, the mitochondrial outer membrane enzyme glycerol-3-phosphate acyltransferase esterifies an acyl-group to the sn-1 position of sn-glycerol 3-phosphate to form 1-acyl-sn-glycerol 3-phosphate (lysophosphatidic acid or LPA). Third, the enzyme 1-acyl-sn-glycerol-3-phosphate acyltransferase converts LPA into phosphatidic acid (PA or 1,2-diacyl-sn-glycerol 3-phosphate) by esterifying an acyl-group to the sn-2 position of the glycerol backbone. PA is then transferred to the inner mitochondrial membrane to continue cardiolipin synthesis. Fourth, magnesium-dependent phosphatidate cytidylyltransferase catalyzes the conversion of PA into CDP-diacylglycerol. Fifth, CDP-diacylglycerol--glycerol-3-phosphate 3-phosphatidyltransferase synthesizes phosphatidylglycerophosphate (PGP). Sixth, phosphatidylglycerophosphatase and protein-tyrosine phosphatase dephosphorylates PGP to form phosphatidylglycerol (PG). Last, cardiolipin synthase catalyzes the synthesis of cardiolipin by transferring a phosphatidyl group from a second CDP-diacylglycerol to PG. It requires a divalent metal cation cofactor.

Reactions among these elements
1. Dihydroxyacetone phosphate + NADH => Glycerol 3-phosphate + NAD; catalyst: Glycerol-3-phosphate dehydrogenase [NAD(+)], cytoplasmic (GPD1)
2. Stearidonoyl-CoA + Glycerol 3-phosphate => Coenzyme A + LysoPA(18:4(6Z,9Z,12Z,15Z)/0:0); catalyst: Glycerol-3-phosphate acyltransferase (GPAM)
3. LysoPA(18:4(6Z,9Z,12Z,15Z)/0:0) + Eicosadienoyl-CoA => Coenzyme A + PA(18:4(6Z,9Z,12Z,15Z)/20:2(11Z,14Z)); catalyst: 1-Acyl-sn-glycerol-3-phosphate acyltransferase epsilon

Proteins
Glycerol-3-phosphate dehydrogenase [NAD(+)], cytoplasmic (GPD1, P21695); 1-Acyl-sn-glycerol-3-phosphate acyltransferase epsilon (AGPAT5, Q9NUQ2); Phosphatidate cytidylyltransferase 2 (CDS2, O95674); CDP-diacylglycerol--glycerol-3-phosphate 3-phosphatidyltransferase, mitochondrial (PGS1, Q32NB8); Phosphatidylglycerophosphatase and protein-tyrosine phosphatase 1 (PTPMT1, Q8WUK0); Cardiolipin synthase (CRLS1, Q9UJA2); Glycerol-3-phosphate acyltransferase

Genes in the diagram
GPAM

Metabolites
CDP-DG(18:0/20:5(5Z,8Z,11Z,14Z,17Z)); Coenzyme A; Cytidine monophosphate; Cytidine triphosphate; Dihydroxyacetone phosphate; Eicosadienoyl-CoA; Glycerol 3-phosphate; Hydrogen Ion; LysoPA(18:4(6Z,9Z,12Z,15Z)/0:0); NAD; NADH; PA(18:4(6Z,9Z,12Z,15Z)/20:2(11Z,14Z)); PG(16:0/16:0); Phosphate; Pyrophosphate; Stearidonoyl-CoA; Water

References
PMID 16678169, PMID 21173190, PMID 22409430, PMID 18238778, PMID 24549054, PMID 7772607, PMID 14702039, PMID 17974005